L-glutamate degradation V (via hydroxyglutarate) in an organism or community that the file does not name
Subsystem of UTI89 (AuReMe/MeneVal), a genome-scale metabolic model of an organism or community that the file does not name. It holds 6 reactions and 14 genes.

1. putative glutamate dehydrogenase
   L-glutamate + NAD+ + H2O ⇌ 2-oxoglutarate + ammonium + NADH + H+  (cytosol)
   Genes: UTI89_C0015

2. hypothetical protein YdiF
   butanoyl-CoA + acetate ⇌ butanoate + acetyl-CoA  (cytosol)
   Genes: (UTI89_C2504) or (UTI89_C2503) or (UTI89_C4623) or (UTI89_C1886)

3. acetyl-CoA acetyltransferase
   2 acetyl-CoA ⇌ CoA + acetoacetyl-CoA  (cytosol)
   Genes: (UTI89_C4430) or (UTI89_C3247) or (UTI89_C2626) or (UTI89_C2506)

4. putative enzyme
   (S)-3-hydroxybutanoyl-CoA + NAD+ ⇌ acetoacetyl-CoA + NADH + H+  (cytosol)
   Genes: (UTI89_C2625) or (UTI89_C4431) or (UTI89_C2220)

5. rxn02768
   (R)-2-hydroxyglutaryl-CoA → H2O + (E)-glutaconyl-CoA  (cytosol)
   Genes: UTI89_C5045

6. (S)-3-hydroxybutanoyl-CoA dehydrogenase
   (S)-3-hydroxybutanoyl-CoA ⇌ H2O + crotonyl-CoA  (cytosol)
   Genes: (UTI89_C2625) or (UTI89_C4622)